One subsystem of iPfu, Genome-scale metabolic model of Pyrococcus furiosus Strain DSM 3638 (zhanglab/GEM-iPfu), a genome-scale metabolic model of an organism or community that the file does not name: 5 reactions and 3 genes.

1. AMP phosphoribohydrolase, EC 3.2.2.4
   H2O + AMP => alpha-D-Ribose 5-phosphate (R5P) + Adenine  (cytosol)
   Genes: PF0166

2. ATP:D-ribose-5-phosphate diphosphotransferase, EC 2.7.6.1
   ATP + alpha-D-Ribose 5-phosphate (R5P) => AMP + 5-Phospho-alpha-D-ribose 1-diphosphate (PRPP)  (cytosol)
   Genes: PF0236

3. Inosine 5-triphosphate pyrophosphohydrolase, EC 3.6.1.8
   H2O + ITP => Diphosphate + IMP  (cytosol)
   Genes: PF0249
   Evidence: PMID 10404228
   Note: "Biochemical analysis shows that this enzyme in Methanocaldococcus jannaschii (MJ_0226) is a novel nucleotide triphosphatase that can efficiently hydrolyze nonstandard nucleotides such as XTP to XMP or ITP to IMP, but not the standard nucleotides. Xanthine triphosphate (XTP) is so far the best substrate for Mj0226 protein, followed by ITP, GTP or dGTP, both of which are hydrolyzed ~100-fold less efficiently than XTP, and, finally, ATP, CTP, and TTP, which are hydrolyzed the least well. dITP is proposed to be similar to ITP. [pmid:10404228]"

4. IMP cyclohydrolase (PurO?), EC 3.5.4.10
   H2O + IMP <=> 5-Formamido-1-(5-phospho-D-ribosyl)imidazole-4-carboxamide  (cytosol)
   Evidence: PMID 22168471
   Note: "Gapfill for producing IMP from FAICAR, the enzyme (ec:3.5.4.10) lost in Pfu, but occurred in A501. Pyrococcus furiosus, as well as P. abyssi, P. horikoshii and T. sibiricus, are apparently purine-biosynthesizing organisms with no evidence of any known IMP cyclohydrolase gene. (pmid:22168471). Required for the production of biomass in Pfu"

5. 2'-Deoxyinosine-5'-triphosphate pyrophosphohydrolase (dITPase), EC 3.6.1.66
   H2O + dITP => Diphosphate + 2'-Deoxyinosine 5'-phosphate  (cytosol)
   Genes: PF0249
   Evidence: PMID 10404228
   Note: "Biochemical analysis shows that this enzyme in Methanocaldococcus jannaschii (MJ_0226) is a novel nucleotide triphosphatase that can efficiently hydrolyze nonstandard nucleotides such as XTP to XMP or ITP to IMP, but not the standard nucleotides. Xanthine triphosphate (XTP) is so far the best substrate for Mj0226 protein, followed by ITP, GTP or dGTP, both of which are hydrolyzed ~100-fold less efficiently than XTP, and, finally, ATP, CTP, and TTP, which are hydrolyzed the least well. dITP is proposed to be similar to ITP. [pmid:10404228]"

Subsystem: "Nucleotide metabolism, Purine metabolism"